Pathway: Carbon metabolism - Mycobacterium tuberculosis CTRI-2
KEGG pathway mto01200
Organism: Mycobacterium tuberculosis CTRI-2 (Prokaryotes > Bacteria > Actinomycetota > Mycobacterium)
Projected from a reference pathway through KEGG orthologs, so not all of it need apply to this organism.
Class: Pathway map

## Pentose phosphate pathway (Pentose phosphate cycle) (module M00004, complete in this genome)
(1) beta-D-Glucose 6-phosphate => D-Glucono-1,5-lactone 6-phosphate. beta-D-Glucose 6-phosphate + NADP+ <=> D-Glucono-1,5-lactone 6-phosphate + NADPH + H+ (R02736, EC 1.1.1.363, 1.1.1.49). Catalysed by glucose-6-phosphate 1-dehydrogenase: zwf1 (MTCTRI2_1152), zwf2 (MTCTRI2_1484). Alternatively: beta-D-Glucose 6-phosphate + NAD+ <=> D-Glucono-1,5-lactone 6-phosphate + NADH + H+ (R10907, EC 1.1.1.363). Catalysed by glucose-6-phosphate 1-dehydrogenase: zwf1, zwf2.
(2) D-Glucono-1,5-lactone 6-phosphate => 6-Phospho-D-gluconate. D-Glucono-1,5-lactone 6-phosphate + H2O <=> 6-Phospho-D-gluconate (R02035, EC 3.1.1.31). Catalysed by 6-phosphogluconolactonase: devB (MTCTRI2_1482).
(3) 6-Phospho-D-gluconate => D-Ribulose 5-phosphate. 6-Phospho-D-gluconate + NADP+ <=> D-Ribulose 5-phosphate + CO2 + NADPH + H+ (R01528, EC 1.1.1.44). Catalysed by 6-phosphogluconate dehydrogenase: gnd2 (MTCTRI2_1153), gnd1 (MTCTRI2_1876). Alternatively: 6-Phospho-D-gluconate + NAD+ <=> D-Ribulose 5-phosphate + CO2 + NADH + H+ (R10221, EC 1.1.1.343). Catalysed by 6-phosphogluconate dehydrogenase: gnd2, gnd1.
(4) D-Ribulose 5-phosphate <=> D-Xylulose 5-phosphate (R01529, EC 5.1.3.1). Catalysed by ribulose-phosphate 3-epimerase: rpe (MTCTRI2_1445).
(5) From the product of step 3: D-Ribulose 5-phosphate <=> D-Ribose 5-phosphate. D-Ribose 5-phosphate <=> D-Ribulose 5-phosphate (R01056, EC 5.3.1.6). Catalysed by ribose 5-phosphate isomerase B: MTCTRI2_2512.
(6) D-Ribose 5-phosphate + D-Xylulose 5-phosphate <=> Sedoheptulose 7-phosphate + D-Glyceraldehyde 3-phosphate. Sedoheptulose 7-phosphate + D-Glyceraldehyde 3-phosphate <=> D-Ribose 5-phosphate + D-Xylulose 5-phosphate (R01641, EC 2.2.1.1). Catalysed by transketolase: tkt (MTCTRI2_1486).
(7) Sedoheptulose 7-phosphate + D-Glyceraldehyde 3-phosphate <=> D-Erythrose 4-phosphate + D-Fructose 6-phosphate (R08575, EC 2.2.1.2). Catalysed by transaldolase: tal (MTCTRI2_1485).
(8) D-Erythrose 4-phosphate + D-Xylulose 5-phosphate <=> D-Fructose 6-phosphate + D-Glyceraldehyde 3-phosphate. D-Fructose 6-phosphate + D-Glyceraldehyde 3-phosphate <=> D-Erythrose 4-phosphate + D-Xylulose 5-phosphate (R01067, EC 2.2.1.1). Catalysed by transketolase: tkt.
(9) D-Fructose 6-phosphate <=> alpha-D-Glucose 6-phosphate. alpha-D-Glucose 6-phosphate <=> D-Fructose 6-phosphate (R13199, EC 5.3.1.9). Catalysed by glucose-6-phosphate isomerase: pgi (MTCTRI2_0970).
(10) alpha-D-Glucose 6-phosphate <=> beta-D-Glucose 6-phosphate (R02739, EC 5.3.1.9). Catalysed by glucose-6-phosphate isomerase: pgi.

## Glycolysis (Embden-Meyerhof pathway), glucose => pyruvate (module M00001, complete in this genome)
(1) alpha-D-Glucose => alpha-D-Glucose 6-phosphate. ATP + alpha-D-Glucose <=> ADP + alpha-D-Glucose 6-phosphate (R01786, EC 2.7.1.2). Catalysed by glucokinase: MTCTRI2_0666. Alternatively: Polyphosphate + alpha-D-Glucose <=> Polyphosphate + alpha-D-Glucose 6-phosphate (R02189, EC 2.7.1.63). Catalysed by polyphosphate glucokinase: ppgK (MTCTRI2_2754).
(2) alpha-D-Glucose 6-phosphate <=> D-Fructose 6-phosphate. Reaction R13199 (pgi), as in step 9 of module M00004.
(3) D-Fructose 6-phosphate => D-Fructose 1,6-bisphosphate. ATP + D-Fructose 6-phosphate <=> ADP + D-Fructose 1,6-bisphosphate (R00756, EC 2.7.1.11). Catalysed by 6-phosphofructokinase 2: pfkB (MTCTRI2_2067); ATP-dependent phosphofructokinase / diphosphate-dependent phosphofructokinase: pfkA (MTCTRI2_3072).
(4) D-Fructose 1,6-bisphosphate <=> Glycerone phosphate + D-Glyceraldehyde 3-phosphate (R01068, EC 4.1.2.13). Catalysed by fructose-bisphosphate aldolase, class II: fba (MTCTRI2_0370).
(5) Glycerone phosphate <=> D-Glyceraldehyde 3-phosphate. D-Glyceraldehyde 3-phosphate <=> Glycerone phosphate (R01015, EC 5.3.1.1). Catalysed by triosephosphate isomerase (TIM): tpiA (MTCTRI2_1475).
(6) D-Glyceraldehyde 3-phosphate <=> 3-Phospho-D-glyceroyl phosphate. D-Glyceraldehyde 3-phosphate + Orthophosphate + NAD+ <=> 3-Phospho-D-glyceroyl phosphate + NADH + H+ (R01061, EC 1.2.1.12). Catalysed by glyceraldehyde 3-phosphate dehydrogenase (phosphorylating): gap (MTCTRI2_1473).
(7) 3-Phospho-D-glyceroyl phosphate <=> 3-Phospho-D-glycerate. ATP + 3-Phospho-D-glycerate <=> ADP + 3-Phospho-D-glyceroyl phosphate (R01512, EC 2.7.2.3). Catalysed by phosphoglycerate kinase: pgk (MTCTRI2_1474).
(8) 3-Phospho-D-glycerate <=> 2-Phospho-D-glycerate. 2-Phospho-D-glycerate <=> 3-Phospho-D-glycerate (R01518, EC 5.4.2.11). Catalysed by 2,3-bisphosphoglycerate-dependent phosphoglycerate mutase: gpmA (MTCTRI2_0494).
(9) 2-Phospho-D-glycerate <=> Phosphoenolpyruvate. 2-Phospho-D-glycerate <=> Phosphoenolpyruvate + H2O (R00658, EC 4.2.1.11). Catalysed by enolase 1/2/3: eno (MTCTRI2_1049).
(10) Phosphoenolpyruvate => Pyruvate. ATP + Pyruvate <=> ADP + Phosphoenolpyruvate (R00200, EC 2.7.1.40). Catalysed by pyruvate kinase: pykA (MTCTRI2_1644).

## Citrate cycle (TCA cycle, Krebs cycle) (module M00009, complete in this genome)
(1) Acetyl-CoA + Oxaloacetate <=> Citrate. Citrate + CoA <=> Acetyl-CoA + H2O + Oxaloacetate (R00351, EC 2.3.3.1, 2.3.3.5). Catalysed by citrate synthase: citA (MTCTRI2_0912), gltA (MTCTRI2_0919), gltA1 (MTCTRI2_1162).
(2) Citrate => Isocitrate. Citrate <=> cis-Aconitate + H2O (R01325, EC 4.2.1.3). Catalysed by aconitate hydratase: acn (MTCTRI2_1513). Then: Isocitrate <=> cis-Aconitate + H2O (R01900, EC 4.2.1.3). Catalysed by aconitate hydratase: acn. Alternatively: Citrate <=> Isocitrate (R01324, EC 4.2.1.3). Catalysed by aconitate hydratase: acn.
(3) Isocitrate => 2-Oxoglutarate. Isocitrate + NADP+ <=> Oxalosuccinate + NADPH + H+ (R01899, EC 1.1.1.42). Catalysed by isocitrate dehydrogenase: icd2 (MTCTRI2_0068), icd1 (MTCTRI2_3412). Then: Oxalosuccinate <=> 2-Oxoglutarate + CO2 (R00268, EC 1.1.1.42). Catalysed by isocitrate dehydrogenase: icd2, icd1. Alternatively: Isocitrate + NADP+ <=> 2-Oxoglutarate + CO2 + NADPH + H+ (R00267, EC 1.1.1.42). Catalysed by isocitrate dehydrogenase: icd2, icd1.
(4) 2-Oxoglutarate + Enzyme N6-(lipoyl)lysine => [Dihydrolipoyllysine-residue succinyltransferase] S-succinyldihydrolipoyllysine. 2-Oxoglutarate + Thiamin diphosphate <=> 3-Carboxy-1-hydroxypropyl-ThPP + CO2 (R00621, EC 1.2.4.2). Catalysed by multifunctional 2-oxoglutarate metabolism enzyme: kgd (MTCTRI2_1279). Then: 3-Carboxy-1-hydroxypropyl-ThPP + Enzyme N6-(lipoyl)lysine <=> [Dihydrolipoyllysine-residue succinyltransferase] S-succinyldihydrolipoyllysine + Thiamin diphosphate (R03316, EC 1.2.4.2). Catalysed by multifunctional 2-oxoglutarate metabolism enzyme: kgd. Alternatively: 2-Oxoglutarate + Enzyme N6-(lipoyl)lysine <=> [Dihydrolipoyllysine-residue succinyltransferase] S-succinyldihydrolipoyllysine + CO2 (R01700, EC 1.2.4.2). Catalysed by multifunctional 2-oxoglutarate metabolism enzyme: kgd.
(5) [Dihydrolipoyllysine-residue succinyltransferase] S-succinyldihydrolipoyllysine => Succinyl-CoA + Enzyme N6-(dihydrolipoyl)lysine. Succinyl-CoA + Enzyme N6-(dihydrolipoyl)lysine <=> CoA + [Dihydrolipoyllysine-residue succinyltransferase] S-succinyldihydrolipoyllysine (R02570, EC 2.3.1.61). Catalysed by multifunctional 2-oxoglutarate metabolism enzyme: kgd.
(6) Enzyme N6-(dihydrolipoyl)lysine => Enzyme N6-(lipoyl)lysine. Enzyme N6-(dihydrolipoyl)lysine + NAD+ <=> Enzyme N6-(lipoyl)lysine + NADH + H+ (R07618, EC 1.8.1.4). Catalysed by dihydrolipoyl dehydrogenase: lpd (MTCTRI2_0466).
- Alternative to steps 4-5: 2-Oxoglutarate <=> Succinyl-CoA. 2 Reduced ferredoxin + Succinyl-CoA + CO2 + 2 H+ <=> 2 Oxidized ferredoxin + 2-Oxoglutarate + CoA (R01197, EC 1.2.7.11, 1.2.7.3). Catalysed by 2-oxoglutarate/2-oxoacid ferredoxin oxidoreductase subunit alpha: MTCTRI2_2500; 2-oxoglutarate/2-oxoacid ferredoxin oxidoreductase subunit beta: MTCTRI2_2499.
(7) Succinyl-CoA <=> Succinate. ATP + Succinate + CoA <=> ADP + Orthophosphate + Succinyl-CoA (R00405, EC 6.2.1.5). Catalysed by succinyl-CoA synthetase alpha subunit: sucD (MTCTRI2_0975); succinyl-CoA synthetase beta subunit: sucC (MTCTRI2_0974).
(8) Succinate <=> Fumarate. Quinone + Succinate <=> Hydroquinone + Fumarate (R02164, EC 1.3.5.1). Catalysed by succinate dehydrogenase flavoprotein subunit: sdhA (MTCTRI2_0253), sdhA (MTCTRI2_3386); succinate dehydrogenase iron-sulfur subunit: MTCTRI2_0252, sdhB (MTCTRI2_3387); succinate dehydrogenase cytochrome b subunit: sdhC (MTCTRI2_3384); succinate dehydrogenase membrane anchor subunit: sdhD (MTCTRI2_3385); succinate dehydrogenase flavoprotein subunit: frdA (MTCTRI2_1594); succinate dehydrogenase iron-sulfur subunit: frdB (MTCTRI2_1595); succinate dehydrogenase subunit C: frdC (MTCTRI2_1596); succinate dehydrogenase subunit D: frdD (MTCTRI2_1597).
(9) Fumarate <=> (S)-Malate. (S)-Malate <=> Fumarate + H2O (R01082, EC 4.2.1.2). Catalysed by fumarate hydratase, class II: fumC (MTCTRI2_1128).
(10) (S)-Malate => Oxaloacetate. (S)-Malate + NAD+ <=> Oxaloacetate + NADH + H+ (R00342, EC 1.1.1.37). Catalysed by malate dehydrogenase: mdh (MTCTRI2_1271). Alternatively: (S)-Malate + Quinone <=> Oxaloacetate + Hydroquinone (R00361, EC 1.1.5.4). Catalysed by malate dehydrogenase (quinone): mqo (MTCTRI2_2909).

## Methylcitrate cycle (module M00982, complete in this genome)
(1) Oxaloacetate + Propanoyl-CoA <=> 2-Methylcitrate. 2-Methylcitrate + CoA <=> Propanoyl-CoA + Oxaloacetate + H2O (R00931, EC 2.3.3.5). Catalysed by 2-methylcitrate synthase: gltA1.
(2) 2-Methylcitrate => 2-Methyl-trans-aconitate. Reaction R11263. No gene is listed for this step.
(3) 2-Methyl-trans-aconitate => (Z)-But-2-ene-1,2,3-tricarboxylate. Reaction R11264. No gene is listed for this step.
- Alternative to steps 2-3: 2-Methylcitrate => (Z)-But-2-ene-1,2,3-tricarboxylate. 2-Methylcitrate <=> (Z)-But-2-ene-1,2,3-tricarboxylate + H2O (R04424, EC 4.2.1.79). Catalysed by 2-methylcitrate dehydratase: MTCTRI2_1161.
(4) (Z)-But-2-ene-1,2,3-tricarboxylate <=> (2S,3R)-3-Hydroxybutane-1,2,3-tricarboxylate. (2S,3R)-3-Hydroxybutane-1,2,3-tricarboxylate <=> (Z)-But-2-ene-1,2,3-tricarboxylate + H2O (R04425, EC 4.2.1.99). Catalysed by aconitate hydratase A / 2-methylisocitrate dehydratase: acn.
(5) (2S,3R)-3-Hydroxybutane-1,2,3-tricarboxylate <=> Succinate. (2S,3R)-3-Hydroxybutane-1,2,3-tricarboxylate <=> Pyruvate + Succinate (R00409, EC 4.1.3.30). Catalysed by isocitrate/methylisocitrate lyase: icl (MTCTRI2_0471), aceAa (MTCTRI2_1948), aceAb (MTCTRI2_1949).
(6) Succinate <=> Fumarate. Reaction R02164 (sdhA, MTCTRI2_0252, sdhB, sdhC, sdhD, frdA, frdB, frdC, frdD), as in step 8 of module M00009.
(7) Fumarate <=> (S)-Malate. Reaction R01082 (fumC), as in step 9 of module M00009.
(8) (S)-Malate => Oxaloacetate. Reaction R00342 (mdh), as in step 10 of module M00009. Alternatively: Reaction R00361 (mqo), as in step 10 of module M00009.

## Glyoxylate cycle (module M00012, complete in this genome)
(1) Acetyl-CoA + Oxaloacetate <=> Citrate. Reaction R00351 (citA, gltA, gltA1), as in step 1 of module M00009.
(2) Citrate => cis-Aconitate. Reaction R01325 (acn), as in step 2 of module M00009.
(3) cis-Aconitate => Isocitrate. Reaction R01900 (acn), as in step 2 of module M00009.
(4) Isocitrate => Glyoxylate. Isocitrate <=> Succinate + Glyoxylate (R00479, EC 4.1.3.1). Catalysed by isocitrate/methylisocitrate lyase: icl, aceAa, aceAb.
(5) Acetyl-CoA + Glyoxylate <=> (S)-Malate. (S)-Malate + CoA <=> Acetyl-CoA + H2O + Glyoxylate (R00472, EC 2.3.3.9). Catalysed by malate synthase: glcB (MTCTRI2_1869).
(6) (S)-Malate <=> Oxaloacetate. Reaction R00342 (mdh), as in step 10 of module M00009.

## Glycine cleavage system (module M00621, complete in this genome)
(1) Glycine + Lipoylprotein <=> [Protein]-S8-aminomethyldihydrolipoyllysine + CO2 (R03425, EC 1.4.4.2). Catalysed by glycine cleavage system P protein (glycine dehydrogenase): gcvB (MTCTRI2_1864).
(2) [Protein]-S8-aminomethyldihydrolipoyllysine + Tetrahydrofolate <=> Dihydrolipoylprotein + 5,10-Methylenetetrahydrofolate + Ammonia (R04125, EC 2.1.2.10). Catalysed by glycine cleavage system T protein (aminomethyltransferase): gcvT (MTCTRI2_2246).
(3) Dihydrolipoylprotein => Lipoylprotein. Dihydrolipoylprotein + NAD+ <=> Lipoylprotein + NADH + H+ (R03815, EC 1.8.1.4). Catalysed by dihydrolipoyl dehydrogenase: lpd.
(4) From the substrate of step 2: Glycine + Tetrahydrofolate => Ammonia + 5,10-Methylenetetrahydrofolate. Glycine + Tetrahydrofolate + NAD+ <=> 5,10-Methylenetetrahydrofolate + Ammonia + CO2 + NADH + H+ (R01221, EC 1.4.1.27). Catalysed by glycine cleavage system P protein (glycine dehydrogenase): gcvB; dihydrolipoyl dehydrogenase: lpd; glycine cleavage system T protein (aminomethyltransferase): gcvT; glycine cleavage system H protein: gcvH (MTCTRI2_1858).

## Serine biosynthesis, glycerate-3P => serine (module M00020, complete in this genome)
(1) 3-Phospho-D-glycerate => 3-Phosphonooxypyruvate. 3-Phospho-D-glycerate + NAD+ <=> 3-Phosphonooxypyruvate + NADH + H+ (R01513, EC 1.1.1.95). Catalysed by D-3-phosphoglycerate dehydrogenase / 2-oxoglutarate reductase: serA2 (MTCTRI2_0744), serA1 (MTCTRI2_3057).
(2) 3-Phosphonooxypyruvate => O-Phospho-L-serine. O-Phospho-L-serine + 2-Oxoglutarate <=> 3-Phosphonooxypyruvate + L-Glutamate (R04173, EC 2.6.1.52). Catalysed by phosphoserine aminotransferase: serC (MTCTRI2_0907).
(3) O-Phospho-L-serine => L-Serine. O-Phospho-L-serine + H2O <=> L-Serine + Orthophosphate (R00582, EC 3.1.3.3). Catalysed by phosphoserine phosphatase: serB2 (MTCTRI2_3105).

## Propanoyl-CoA metabolism, propanoyl-CoA => succinyl-CoA (module M00741, complete in this genome)
(1) Propanoyl-CoA => (S)-Methylmalonyl-CoA. ATP + Propanoyl-CoA + HCO3- <=> ADP + Orthophosphate + (S)-Methylmalonyl-CoA (R01859, EC 6.4.1.3). Catalysed by acetyl-CoA/propionyl-CoA/long-chain acyl-CoA carboxylase, biotin carboxylase, biotin carboxyl carrier protein: accA3 (MTCTRI2_3352); acetyl-CoA/propionyl-CoA carboxylase carboxyl transferase subunit: accD6 (MTCTRI2_2283); propionyl-CoA/long-chain acyl-CoA carboxylase carboxyl transferase subunit: accD5 (MTCTRI2_3347); acyl-CoA carboxylase epsilon subunit: MTCTRI2_3348.
(2) (S)-Methylmalonyl-CoA => (R)-Methylmalonyl-CoA. (R)-Methylmalonyl-CoA <=> (S)-Methylmalonyl-CoA (R02765, EC 5.1.99.1). Catalysed by methylmalonyl-CoA/ethylmalonyl-CoA epimerase: MTCTRI2_1359.
(3) (R)-Methylmalonyl-CoA <=> Succinyl-CoA (R00833, EC 5.4.99.2). Catalysed by methylmalonyl-CoA mutase: mutA (MTCTRI2_1531), mutB (MTCTRI2_1532).

## Cysteine biosynthesis, serine => cysteine (module M00021, complete in this genome)
(1) L-Serine => O-Acetyl-L-serine. L-Serine + Acetyl-CoA <=> O-Acetyl-L-serine + CoA (R00586, EC 2.3.1.30). Catalysed by serine O-acetyltransferase: cysE (MTCTRI2_2377).
(2) O-Acetyl-L-serine + Hydrogen sulfide => L-Cysteine. O-Acetyl-L-serine + Hydrogen sulfide <=> L-Cysteine + Acetate (R00897, EC 2.5.1.47). Catalysed by cysteine synthase: cysK1 (MTCTRI2_2376), MTCTRI2_3753.

## Phosphate acetyltransferase-acetate kinase pathway, acetyl-CoA => acetate (module M00579, complete in this genome)
(1) Acetyl-CoA <=> Acetyl phosphate. Acetyl-CoA + Orthophosphate <=> CoA + Acetyl phosphate (R00230, EC 2.3.1.8). Catalysed by phosphate acetyltransferase: pta (MTCTRI2_0411).
(2) Acetyl phosphate <=> Acetate. ATP + Acetate <=> ADP + Acetyl phosphate (R00315, EC 2.7.2.1). Catalysed by acetate kinase: ackA (MTCTRI2_0412).

## Reductive pentose phosphate cycle (Calvin cycle) (module M00165, partly present)
(1) CO2 + D-Ribulose 1,5-bisphosphate => 3-Phospho-D-glycerate. Reaction R00024. No gene is listed for this step.
(2) 3-Phospho-D-glycerate <=> 3-Phospho-D-glyceroyl phosphate. Reaction R01512 (pgk), as in step 7 of module M00001.
(3) 3-Phospho-D-glyceroyl phosphate <=> D-Glyceraldehyde 3-phosphate. Reaction R01061 (gap), as in step 6 of module M00001.
(4) D-Glyceraldehyde 3-phosphate <=> Glycerone phosphate. Reaction R01015 (tpiA), as in step 5 of module M00001.
(5) D-Glyceraldehyde 3-phosphate + Glycerone phosphate <=> D-Fructose 1,6-bisphosphate. Reaction R01068 (fba), as in step 4 of module M00001.
(6) D-Fructose 1,6-bisphosphate => D-Fructose 6-phosphate. D-Fructose 1,6-bisphosphate + H2O <=> D-Fructose 6-phosphate + Orthophosphate (R00762, EC 3.1.3.11). Catalysed by fructose-1,6-bisphosphatase II: glpX (MTCTRI2_1129).
(7) D-Fructose 6-phosphate + D-Glyceraldehyde 3-phosphate <=> D-Erythrose 4-phosphate + D-Xylulose 5-phosphate. Reaction R01067 (tkt), as in step 8 of module M00004.
(8) D-Erythrose 4-phosphate + Glycerone phosphate => Sedoheptulose 1,7-bisphosphate. Sedoheptulose 1,7-bisphosphate <=> Glycerone phosphate + D-Erythrose 4-phosphate (R01829, EC 4.1.2.13). Catalysed by fructose-bisphosphate aldolase, class II: fba.
(9) From the product of step 7: D-Erythrose 4-phosphate + D-Fructose 6-phosphate <=> Sedoheptulose 7-phosphate + D-Glyceraldehyde 3-phosphate. Reaction R08575 (tal), as in step 7 of module M00004.
(10) From the product of step 8: Sedoheptulose 1,7-bisphosphate => Sedoheptulose 7-phosphate. Reaction R01845. No gene is listed for this step.
(11) Sedoheptulose 7-phosphate + D-Glyceraldehyde 3-phosphate <=> D-Ribose 5-phosphate + D-Xylulose 5-phosphate. Reaction R01641 (tkt), as in step 6 of module M00004.
(12) D-Ribose 5-phosphate <=> D-Ribulose 5-phosphate. Reaction R01056 (MTCTRI2_2512), as in step 5 of module M00004.
(13) From the product of step 11: D-Xylulose 5-phosphate <=> D-Ribulose 5-phosphate. Reaction R01529 (rpe), as in step 4 of module M00004.
(14) D-Ribulose 5-phosphate => D-Ribulose 1,5-bisphosphate. Reaction R01523. No gene is listed for this step.

## Reductive citrate cycle (Arnon-Buchanan cycle) (module M00173, partly present)
(1) Acetyl-CoA <=> Pyruvate. 2 Reduced ferredoxin + Acetyl-CoA + CO2 + 2 H+ <=> 2 Oxidized ferredoxin + Pyruvate + CoA (R01196, EC 1.2.7.11). Catalysed by 2-oxoglutarate/2-oxoacid ferredoxin oxidoreductase subunit alpha: MTCTRI2_2500; 2-oxoglutarate/2-oxoacid ferredoxin oxidoreductase subunit beta: MTCTRI2_2499.
(2) Pyruvate => Phosphoenolpyruvate. ATP + Pyruvate + Orthophosphate <=> AMP + Phosphoenolpyruvate + Diphosphate (R00206, EC 2.7.9.1). Catalysed by pyruvate, orthophosphate dikinase: ppdK (MTCTRI2_1158).
(3) Phosphoenolpyruvate => Oxaloacetate. Reaction R00345. No gene is listed for this step.
- Alternative to steps 2-3: Pyruvate => Oxaloacetate. ATP + Pyruvate + HCO3- <=> ADP + Orthophosphate + Oxaloacetate (R00344, EC 6.4.1.1). Catalysed by pyruvate carboxylase: pca (MTCTRI2_3025).
(4) Oxaloacetate <=> (S)-Malate. Reaction R00342 (mdh), as in step 10 of module M00009.
(5) (S)-Malate <=> Fumarate. Reaction R01082 (fumC), as in step 9 of module M00009.
(6) Fumarate <=> Succinate. Reaction R02164 (sdhA, MTCTRI2_0252, sdhB, sdhC, sdhD, frdA, frdB, frdC, frdD), as in step 8 of module M00009.
(7) Succinate <=> Succinyl-CoA. Reaction R00405 (sucD, sucC), as in step 7 of module M00009.
(8) Succinyl-CoA <=> 2-Oxoglutarate. Reaction R01197 (MTCTRI2_2500, MTCTRI2_2499), as in the alternative to steps 4-5 of module M00009.
(9) 2-Oxoglutarate <=> Isocitrate. Reaction R00267 (icd2, icd1), as in step 3 of module M00009.
(10) Isocitrate => cis-Aconitate. Reaction R01900 (acn), as in step 2 of module M00009.
(11) cis-Aconitate => Citrate. Reaction R01325 (acn), as in step 2 of module M00009.
(12) Citrate => (3S)-Citryl-CoA. Reaction R01322. No gene is listed for this step.
(13) (3S)-Citryl-CoA => Oxaloacetate + Acetyl-CoA. Reaction R00354. No gene is listed for this step.

## Further reactions
- Acetyl-CoA => Malonyl-CoA. ATP + Acetyl-CoA + HCO3- <=> ADP + Orthophosphate + Malonyl-CoA (R00742, EC 6.4.1.2). Catalysed by acetyl-CoA carboxylase biotin carboxyl carrier protein: TB7.3 (MTCTRI2_3285); acetyl-CoA/propionyl-CoA/long-chain acyl-CoA carboxylase, biotin carboxylase, biotin carboxyl carrier protein: accA3; acetyl-CoA/propionyl-CoA carboxylase carboxyl transferase subunit: accD6.
- 3-Hydroxypropionyl-CoA => Propenoyl-CoA. 3-Hydroxypropionyl-CoA <=> Propenoyl-CoA + H2O (R03045, EC 4.2.1.17). Catalysed by 3-hydroxyacyl-CoA dehydrogenase / enoyl-CoA hydratase / 3-hydroxybutyryl-CoA epimerase: fadB (MTCTRI2_0883).
- Crotonoyl-CoA <=> (S)-3-Hydroxybutanoyl-CoA. (S)-3-Hydroxybutanoyl-CoA <=> Crotonoyl-CoA + H2O (R03026, EC 4.2.1.17). Catalysed by 3-hydroxyacyl-CoA dehydrogenase / enoyl-CoA hydratase / 3-hydroxybutyryl-CoA epimerase: fadB.
- (S)-3-Hydroxybutanoyl-CoA <=> Acetoacetyl-CoA. (S)-3-Hydroxybutanoyl-CoA + NAD+ <=> Acetoacetyl-CoA + NADH + H+ (R01975, EC 1.1.1.35). Catalysed by 3-hydroxyacyl-CoA dehydrogenase / enoyl-CoA hydratase / 3-hydroxybutyryl-CoA epimerase: fadB.
- Acetoacetyl-CoA <=> Acetyl-CoA. 2 Acetyl-CoA <=> CoA + Acetoacetyl-CoA (R00238, EC 2.3.1.16, 2.3.1.9). Catalysed by acetyl-CoA C-acetyltransferase: fadA2 (MTCTRI2_0248), fadA (MTCTRI2_0882), MTCTRI2_0937, fadA3 (MTCTRI2_1102), fadA4 (MTCTRI2_1360), MTCTRI2_1899, ltp3 (MTCTRI2_3587), fadA5 (MTCTRI2_3610), fadA6 (MTCTRI2_3620).
- (2S)-Ethylmalonyl-CoA <=> (2R)-Ethylmalonyl-CoA (R09979, EC 5.1.99.1). Catalysed by methylmalonyl-CoA/ethylmalonyl-CoA epimerase: MTCTRI2_1359.
- Glycine => L-Serine. 5,10-Methylenetetrahydrofolate + Glycine + H2O <=> Tetrahydrofolate + L-Serine (R00945, EC 2.1.2.1). Catalysed by glycine hydroxymethyltransferase: glyA (MTCTRI2_0072), glyA (MTCTRI2_1123).
- (S)-Malate <=> Pyruvate. (S)-Malate + NAD+ <=> Pyruvate + CO2 + NADH + H+ (R00214, EC 1.1.1.38). Catalysed by malate dehydrogenase (oxaloacetate-decarboxylating): mez (MTCTRI2_2374).
- Acetate => Acetyl-CoA. ATP + Acetate + CoA <=> AMP + Diphosphate + Acetyl-CoA (R00235, EC 6.2.1.1). Catalysed by acetyl-CoA synthetase: acs (MTCTRI2_3735).
- 10-Formyltetrahydrofolate => 5,10-Methenyltetrahydrofolate. 5,10-Methenyltetrahydrofolate + H2O <=> 10-Formyltetrahydrofolate + H+ (R01655, EC 3.5.4.9). Catalysed by methylenetetrahydrofolate dehydrogenase (NADP+) / methenyltetrahydrofolate cyclohydrolase: folD (MTCTRI2_3429).
- 5,10-Methenyltetrahydrofolate => 5,10-Methylenetetrahydrofolate. 5,10-Methylenetetrahydrofolate + NADP+ <=> 5,10-Methenyltetrahydrofolate + NADPH (R01220, EC 1.5.1.5). Catalysed by methylenetetrahydrofolate dehydrogenase (NADP+) / methenyltetrahydrofolate cyclohydrolase: folD.
- 3-Oxopropanoate => Acetyl-CoA. 3-Oxopropanoate + CoA + NAD+ <=> Acetyl-CoA + CO2 + NADH + H+ (R00705, EC 1.2.1.18, 1.2.1.27). Catalysed by malonate-semialdehyde dehydrogenase (acetylating) / methylmalonate-semialdehyde dehydrogenase: mmsA (MTCTRI2_0770).
- 3-Oxopropanoate => Acetyl-CoA. 3-Oxopropanoate + CoA + NADP+ <=> Acetyl-CoA + CO2 + NADPH + H+ (R00706, EC 1.2.1.18). Catalysed by malonate-semialdehyde dehydrogenase (acetylating) / methylmalonate-semialdehyde dehydrogenase: mmsA.
- D-Ribose 5-phosphate <=> 5-Phospho-alpha-D-ribose 1-diphosphate. ATP + D-Ribose 5-phosphate <=> AMP + 5-Phospho-alpha-D-ribose 1-diphosphate (R01049, EC 2.7.6.1). Catalysed by ribose-phosphate pyrophosphokinase: prsA (MTCTRI2_1042).
- Pyruvate => Acetyl-CoA. Pyruvate + CoA + NAD+ <=> Acetyl-CoA + CO2 + NADH + H+ (R00209, EC 1.2.1.104). Catalysed by pyruvate dehydrogenase E1 component: aceE (MTCTRI2_2277); dihydrolipoyl dehydrogenase: lpd; pyruvate dehydrogenase E2 component (dihydrolipoyllysine-residue acetyltransferase): dlaT (MTCTRI2_2250).
- (S)-3-Hydroxybutanoyl-CoA <=> Acetoacetyl-CoA. (S)-3-Hydroxybutanoyl-CoA + NADP+ <=> Acetoacetyl-CoA + NADPH + H+ (R01976, EC 1.1.1.157). Catalysed by 3-hydroxybutyryl-CoA dehydrogenase: fadB2 (MTCTRI2_0472), fadB3 (MTCTRI2_1745).
- 2-Oxoglutarate => Succinyl-CoA. 2-Oxoglutarate + CoA + NAD+ <=> Succinyl-CoA + CO2 + NADH + H+ (R08549, EC 1.2.1.105). Catalysed by dihydrolipoyl dehydrogenase: lpd; multifunctional 2-oxoglutarate metabolism enzyme: kgd.
- alpha-D-Glucose 6-phosphate <=> beta-D-Fructose 6-phosphate (R02740, EC 5.3.1.9). Catalysed by glucose-6-phosphate isomerase: pgi.
- L-Serine => Ammonia + Pyruvate. L-Serine <=> Pyruvate + Ammonia (R00220, EC 4.3.1.17, 4.3.1.19). Catalysed by L-serine dehydratase: sdaA (MTCTRI2_0071); threonine dehydratase: ilvA (MTCTRI2_1601).
- Formaldehyde => Formate. S-(Hydroxymethyl)glutathione + NAD+ <=> S-Formylglutathione + NADH + H+ (R06983, EC 1.1.1.284). Catalysed by S-(hydroxymethyl)glutathione dehydrogenase / alcohol dehydrogenase: adhB (MTCTRI2_0780).

## Modules complete in this genome
- Serine biosynthesis, glycerate-3P => serine (M00020)
- Cysteine biosynthesis, serine => cysteine (M00021)
- Citrate cycle, first carbon oxidation, oxaloacetate => 2-oxoglutarate (M00010)
- Citrate cycle, second carbon oxidation, 2-oxoglutarate => oxaloacetate (M00011)
- Glyoxylate cycle (M00012)
- Glycolysis, core module involving three-carbon compounds (M00002)
- Pentose phosphate pathway (Pentose phosphate cycle) (M00004)
- PRPP biosynthesis, ribose-5P => PRPP (M00005)
- Pentose phosphate pathway, oxidative phase, glucose-6P => ribulose-5P (M00006)
- Glycolysis (Embden-Meyerhof pathway), glucose => pyruvate (M00001)
- Pentose phosphate pathway, non-oxidative phase, fructose-6P => ribose-5P (M00007)
- Citrate cycle (TCA cycle, Krebs cycle) (M00009)
- Propanoyl-CoA metabolism, propanoyl-CoA => succinyl-CoA (M00741)
- Glycine cleavage system (M00621)
- Phosphate acetyltransferase-acetate kinase pathway, acetyl-CoA => acetate (M00579)
- Pyruvate oxidation, pyruvate => acetyl-CoA (M00307)
- Methylcitrate cycle (M00982)
